Pathway: Microbial metabolism in diverse environments - Klebsiella variicola DSM 15968 (part 1 of 3)
KEGG pathway kvq01120
Organism: Klebsiella variicola DSM 15968 (Prokaryotes > Bacteria > Enterobacteria > Klebsiella)
The steps and any description are KEGG's general ones. This genome's genes are matched to them by orthology.
Class: Pathway map

Pentose phosphate pathway (Pentose phosphate cycle) (module M00004, complete in this genome):
1. beta-D-Glucose 6-phosphate <=> D-Glucono-1,5-lactone 6-phosphate. beta-D-Glucose 6-phosphate + NADP+ <=> D-Glucono-1,5-lactone 6-phosphate + NADPH + H+ (R02736, EC 1.1.1.363, 1.1.1.49). Catalysed by glucose-6-phosphate 1-dehydrogenase: SP68_05530. Alternatively: beta-D-Glucose 6-phosphate + NAD+ <=> D-Glucono-1,5-lactone 6-phosphate + NADH + H+ (R10907, EC 1.1.1.363). Catalysed by glucose-6-phosphate 1-dehydrogenase: SP68_05530.
2. D-Glucono-1,5-lactone 6-phosphate <=> 6-Phospho-D-gluconate. D-Glucono-1,5-lactone 6-phosphate + H2O <=> 6-Phospho-D-gluconate (R02035, EC 3.1.1.31). Catalysed by 6-phosphogluconolactonase: SP68_17325, SP68_22415.
3. 6-Phospho-D-gluconate <=> D-Ribulose 5-phosphate. 6-Phospho-D-gluconate + NADP+ <=> D-Ribulose 5-phosphate + CO2 + NADPH + H+ (R01528, EC 1.1.1.44). Catalysed by 6-phosphogluconate dehydrogenase: SP68_06475. Alternatively: 6-Phospho-D-gluconate + NAD+ <=> D-Ribulose 5-phosphate + CO2 + NADH + H+ (R10221, EC 1.1.1.343). Catalysed by 6-phosphogluconate dehydrogenase: SP68_06475.
4. D-Ribulose 5-phosphate <=> D-Xylulose 5-phosphate (R01529, EC 5.1.3.1). Catalysed by ribulose-phosphate 3-epimerase: SP68_12930.
5. From the product of step 3: D-Ribulose 5-phosphate <=> D-Ribose 5-phosphate. D-Ribose 5-phosphate <=> D-Ribulose 5-phosphate (R01056, EC 5.3.1.6). Catalysed by ribose 5-phosphate isomerase A: SP68_10900; ribose 5-phosphate isomerase B: SP68_24165.
6. D-Ribose 5-phosphate + D-Xylulose 5-phosphate <=> Sedoheptulose 7-phosphate + D-Glyceraldehyde 3-phosphate. Sedoheptulose 7-phosphate + D-Glyceraldehyde 3-phosphate <=> D-Ribose 5-phosphate + D-Xylulose 5-phosphate (R01641, EC 2.2.1.1). Catalysed by transketolase: SP68_08075, SP68_10940, SP68_21540, SP68_21545, SP68_22680, SP68_22685, SP68_24175.
7. Sedoheptulose 7-phosphate + D-Glyceraldehyde 3-phosphate <=> D-Erythrose 4-phosphate + D-Fructose 6-phosphate (R08575, EC 2.2.1.2). Catalysed by transaldolase: SP68_08070, SP68_18475, SP68_24170.
8. D-Erythrose 4-phosphate + D-Xylulose 5-phosphate <=> D-Fructose 6-phosphate + D-Glyceraldehyde 3-phosphate. D-Fructose 6-phosphate + D-Glyceraldehyde 3-phosphate <=> D-Erythrose 4-phosphate + D-Xylulose 5-phosphate (R01067, EC 2.2.1.1). Catalysed by transketolase: SP68_08075, SP68_10940, SP68_21540, SP68_21545, SP68_22680, SP68_22685, SP68_24175.
9. D-Fructose 6-phosphate <=> alpha-D-Glucose 6-phosphate. alpha-D-Glucose 6-phosphate <=> D-Fructose 6-phosphate (R13199, EC 5.3.1.9). Catalysed by glucose-6-phosphate isomerase: SP68_16195.
10. alpha-D-Glucose 6-phosphate <=> beta-D-Glucose 6-phosphate (R02739, EC 5.1.3.15, 5.3.1.9). Catalysed by glucose-6-phosphate 1-epimerase: SP68_25000; glucose-6-phosphate isomerase: SP68_16195.

Phenylacetate degradation, phenylaxetate => acetyl-CoA/succinyl-CoA (module M00878, complete in this genome):
1. Phenylacetic acid <=> Phenylacetyl-CoA. ATP + Phenylacetic acid + CoA <=> AMP + Diphosphate + Phenylacetyl-CoA (R02539, EC 6.2.1.30). Catalysed by phenylacetate-CoA ligase: SP68_00760.
2. Phenylacetyl-CoA <=> 2-(1,2-Epoxy-1,2-dihydrophenyl)acetyl-CoA. Phenylacetyl-CoA + Oxygen + NADPH + H+ <=> 2-(1,2-Epoxy-1,2-dihydrophenyl)acetyl-CoA + H2O + NADP+ (R09838, EC 1.14.13.149). Catalysed by ring-1,2-phenylacetyl-CoA epoxidase subunit PaaA: SP68_00710; ring-1,2-phenylacetyl-CoA epoxidase subunit PaaB: SP68_00715; ring-1,2-phenylacetyl-CoA epoxidase subunit PaaC: SP68_00720; ring-1,2-phenylacetyl-CoA epoxidase subunit PaaD: SP68_00725; ring-1,2-phenylacetyl-CoA epoxidase subunit PaaE: SP68_00730.
3. 2-(1,2-Epoxy-1,2-dihydrophenyl)acetyl-CoA <=> 2-Oxepin-2(3H)-ylideneacetyl-CoA (R09837, EC 5.3.3.18). Catalysed by 2-(1,2-epoxy-1,2-dihydrophenyl)acetyl-CoA isomerase: SP68_00740.
4. 2-Oxepin-2(3H)-ylideneacetyl-CoA <=> 3-Oxo-5,6-dehydrosuberyl-CoA semialdehyde. 2-Oxepin-2(3H)-ylideneacetyl-CoA + H2O <=> 3-Oxo-5,6-dehydrosuberyl-CoA semialdehyde (R09836, EC 3.3.2.12). Catalysed by oxepin-CoA hydrolase / 3-oxo-5,6-dehydrosuberyl-CoA semialdehyde dehydrogenase: SP68_00705.
5. 3-Oxo-5,6-dehydrosuberyl-CoA semialdehyde <=> 3-Oxo-5,6-dehydrosuberyl-CoA. 3-Oxo-5,6-dehydrosuberyl-CoA semialdehyde + NADP+ + H2O <=> 3-Oxo-5,6-dehydrosuberyl-CoA + NADPH + H+ (R09820, EC 1.2.1.91). Catalysed by oxepin-CoA hydrolase / 3-oxo-5,6-dehydrosuberyl-CoA semialdehyde dehydrogenase: SP68_00705.
6. 3-Oxo-5,6-dehydrosuberyl-CoA <=> 5-Carboxy-2-pentenoyl-CoA. 3-Oxo-5,6-dehydrosuberyl-CoA + CoA <=> 5-Carboxy-2-pentenoyl-CoA + Acetyl-CoA (R09839, EC 2.3.1.223). Catalysed by 3-oxo-5,6-didehydrosuberyl-CoA/3-oxoadipyl-CoA thiolase: SP68_00755; 2-(1,2-epoxy-1,2-dihydrophenyl)acetyl-CoA isomerase: SP68_00740.
7. 5-Carboxy-2-pentenoyl-CoA <=> (3S)-3-Hydroxyadipyl-CoA. 5-Carboxy-2-pentenoyl-CoA + H2O <=> (3S)-3-Hydroxyadipyl-CoA (R06942, EC 4.2.1.17). Catalysed by enoyl-CoA hydratase: SP68_00735; 3-hydroxyacyl-CoA dehydrogenase / enoyl-CoA hydratase / 3-hydroxybutyryl-CoA epimerase: SP68_07690; 3-hydroxyacyl-CoA dehydrogenase / enoyl-CoA hydratase / 3-hydroxybutyryl-CoA epimerase / enoyl-CoA isomerase: SP68_15825.
8. (3S)-3-Hydroxyadipyl-CoA <=> 3-Oxoadipyl-CoA. (3S)-3-Hydroxyadipyl-CoA + NAD+ <=> 3-Oxoadipyl-CoA + NADH + H+ (R06941, EC 1.1.1.157, 1.1.1.35). Catalysed by 3-hydroxybutyryl-CoA dehydrogenase: SP68_00745, SP68_03880; 3-hydroxyacyl-CoA dehydrogenase / enoyl-CoA hydratase / 3-hydroxybutyryl-CoA epimerase: SP68_07690; 3-hydroxyacyl-CoA dehydrogenase / enoyl-CoA hydratase / 3-hydroxybutyryl-CoA epimerase / enoyl-CoA isomerase: SP68_15825.
9. 3-Oxoadipyl-CoA <=> Succinyl-CoA. Succinyl-CoA + Acetyl-CoA <=> CoA + 3-Oxoadipyl-CoA (R00829, EC 2.3.1.16, 2.3.1.174). Catalysed by acetyl-CoA acyltransferase: fadI (SP68_07695), fadA (SP68_15820); 3-oxo-5,6-didehydrosuberyl-CoA/3-oxoadipyl-CoA thiolase: SP68_00755; 3-oxoadipyl-CoA thiolase: SP68_01115.

Benzoate degradation, benzoate => catechol / methylbenzoate => methylcatechol (module M00551, complete in this genome):
1. Benzoate <=> (1R,6S)-1,6-Dihydroxycyclohexa-2,4-diene-1-carboxylate. Benzoate + NADH + H+ + Oxygen <=> (1R,6S)-1,6-Dihydroxycyclohexa-2,4-diene-1-carboxylate + NAD+ (R05621, EC 1.14.12.10). Catalysed by benzoate/toluate 1,2-dioxygenase subunit alpha: SP68_02905; benzoate/toluate 1,2-dioxygenase subunit beta: SP68_02900; benzoate/toluate 1,2-dioxygenase reductase component: SP68_02895.
2. (1R,6S)-1,6-Dihydroxycyclohexa-2,4-diene-1-carboxylate <=> Catechol. (1R,6S)-1,6-Dihydroxycyclohexa-2,4-diene-1-carboxylate + NAD+ <=> Catechol + NADH + CO2 + H+ (R00813, EC 1.3.1.25). Catalysed by dihydroxycyclohexadiene carboxylate dehydrogenase: benD (SP68_02890).
3. New starting compound: Toluate <=> cis-1,2-Dihydroxy-4-methylcyclohexa-3,5-diene-1-carboxylate. Toluate + Oxygen + NADH + H+ <=> cis-1,2-Dihydroxy-4-methylcyclohexa-3,5-diene-1-carboxylate + NAD+ (R05290, EC 1.14.12.-). Catalysed by benzoate/toluate 1,2-dioxygenase subunit alpha: SP68_02905; benzoate/toluate 1,2-dioxygenase subunit beta: SP68_02900; benzoate/toluate 1,2-dioxygenase reductase component: SP68_02895.
4. cis-1,2-Dihydroxy-4-methylcyclohexa-3,5-diene-1-carboxylate <=> 4-Methylcatechol. cis-1,2-Dihydroxy-4-methylcyclohexa-3,5-diene-1-carboxylate + NAD+ <=> 4-Methylcatechol + CO2 + NADH + H+ (R05292, EC 1.3.1.67). Catalysed by dihydroxycyclohexadiene carboxylate dehydrogenase: benD.
5. New starting compound: o-Toluate <=> 1,2-Dihydroxy-6-methylcyclohexa-3,5-dienecarboxylate. o-Toluate + Oxygen + NADH + H+ <=> 1,2-Dihydroxy-6-methylcyclohexa-3,5-dienecarboxylate + NAD+ (R05428, EC 1.14.12.-). Catalysed by benzoate/toluate 1,2-dioxygenase subunit alpha: SP68_02905; benzoate/toluate 1,2-dioxygenase subunit beta: SP68_02900; benzoate/toluate 1,2-dioxygenase reductase component: SP68_02895.
6. 1,2-Dihydroxy-6-methylcyclohexa-3,5-dienecarboxylate <=> 2,3-Dihydroxytoluene. 1,2-Dihydroxy-6-methylcyclohexa-3,5-dienecarboxylate + NAD+ <=> 2,3-Dihydroxytoluene + NADH + CO2 + H+ (R05314, EC 1.3.1.68). Catalysed by dihydroxycyclohexadiene carboxylate dehydrogenase: benD.
7. New starting compound: m-Methylbenzoate <=> 1,6-Dihydroxy-5-methylcyclohexa-2,4-dienecarboxylate. m-Methylbenzoate + NADH + Oxygen + H+ <=> 1,6-Dihydroxy-5-methylcyclohexa-2,4-dienecarboxylate + NAD+ (R05665, EC 1.14.12.-). Catalysed by benzoate/toluate 1,2-dioxygenase subunit alpha: SP68_02905; benzoate/toluate 1,2-dioxygenase subunit beta: SP68_02900; benzoate/toluate 1,2-dioxygenase reductase component: SP68_02895.
8. 1,6-Dihydroxy-5-methylcyclohexa-2,4-dienecarboxylate <=> 2,3-Dihydroxytoluene. 1,6-Dihydroxy-5-methylcyclohexa-2,4-dienecarboxylate + NAD+ <=> 2,3-Dihydroxytoluene + CO2 + NADH + H+ (R05309, EC 1.3.1.-). Catalysed by dihydroxycyclohexadiene carboxylate dehydrogenase: benD.

Lysine degradation, bacteria, L-lysine => succinate (module M00956, complete in this genome):
1. L-Lysine <=> Cadaverine. L-Lysine <=> Cadaverine + CO2 (R00462, EC 4.1.1.18). Catalysed by lysine decarboxylase: SP68_19465, SP68_20990.
2. Cadaverine <=> 5-Aminopentanal. Cadaverine + 2-Oxoglutarate <=> 5-Aminopentanal + L-Glutamate (R12214, EC 2.6.1.82). Catalysed by putrescine aminotransferase: SP68_11655.
3. 5-Aminopentanal <=> 5-Aminopentanoate. 5-Aminopentanal + NAD+ + H2O <=> 5-Aminopentanoate + NADH + H+ (R12215, EC 1.2.1.19). Catalysed by aminobutyraldehyde dehydrogenase: SP68_03145.
4. 5-Aminopentanoate <=> 5-Oxopentanoate. 5-Aminopentanoate + 2-Oxoglutarate <=> 5-Oxopentanoate + L-Glutamate (R02274, EC 2.6.1.48). Catalysed by 4-aminobutyrate aminotransferase / (S)-3-amino-2-methylpropionate transaminase / 5-aminovalerate transaminase: SP68_19755.
5. 5-Oxopentanoate <=> Glutarate. 5-Oxopentanoate + NAD+ + H2O <=> Glutarate + NADH + H+ (R02401, EC 1.2.1.20). Catalysed by succinate-semialdehyde dehydrogenase / glutarate-semialdehyde dehydrogenase: SP68_17965, SP68_19760, gabD (SP68_23610).
6. Glutarate + 2-Oxoglutarate <=> (S)-2-Hydroxyglutarate + Succinate. Glutarate + 2-Oxoglutarate + Oxygen <=> (S)-2-Hydroxyglutarate + Succinate + CO2 (R12216, EC 1.14.11.64). Catalysed by glutarate dioxygenase: SP68_19770.
7. (S)-2-Hydroxyglutarate <=> 2-Oxoglutarate. (S)-2-Hydroxyglutarate + Quinone <=> 2-Oxoglutarate + Hydroquinone (R12217, EC 1.1.5.13). Catalysed by (S)-2-hydroxyglutarate dehydrogenase: SP68_19765.

Trans-cinnamate degradation, trans-cinnamate => acetyl-CoA (module M00545, complete in this genome):
1. trans-Cinnamate <=> cis-3-(3-Carboxyethenyl)-3,5-cyclohexadiene-1,2-diol. Reaction R06783. No gene is listed for this step.
2. cis-3-(3-Carboxyethenyl)-3,5-cyclohexadiene-1,2-diol <=> trans-2,3-Dihydroxycinnamate. Reaction R06785. No gene is listed for this step.
3. From the substrate of step 1: trans-Cinnamate => trans-3-Hydroxycinnamate. Reaction R06781. No gene is listed for this step.
4. trans-3-Hydroxycinnamate <=> trans-2,3-Dihydroxycinnamate. trans-3-Hydroxycinnamate + Oxygen + NADH + H+ <=> trans-2,3-Dihydroxycinnamate + H2O + NAD+ (R06787, EC 1.14.13.127). Catalysed by 3-(3-hydroxy-phenyl)propionate hydroxylase: mhpA (SP68_04240).
5. trans-2,3-Dihydroxycinnamate <=> 2-Hydroxy-6-ketononatrienedioate. trans-2,3-Dihydroxycinnamate + Oxygen <=> 2-Hydroxy-6-ketononatrienedioate (R06788, EC 1.13.11.16). Catalysed by 2,3-dihydroxyphenylpropionate 1,2-dioxygenase: mhpB (SP68_04235).
6. 2-Hydroxy-6-ketononatrienedioate <=> 2-Hydroxy-2,4-pentadienoate. 2-Hydroxy-6-ketononatrienedioate + H2O <=> 2-Hydroxy-2,4-pentadienoate + Fumarate (R06789, EC 3.7.1.14). Catalysed by 2-hydroxy-6-oxonona-2,4-dienedioate hydrolase: SP68_04230.
7. 2-Hydroxy-2,4-pentadienoate <=> 4-Hydroxy-2-oxopentanoate. 2-Hydroxy-2,4-pentadienoate + H2O <=> 4-Hydroxy-2-oxopentanoate (R02601, EC 4.2.1.80). Catalysed by 2-keto-4-pentenoate hydratase: SP68_04225.
8. 4-Hydroxy-2-oxopentanoate <=> Acetaldehyde. Acetaldehyde + Pyruvate <=> 4-Hydroxy-2-oxopentanoate (R00750, EC 4.1.3.39). Catalysed by 4-hydroxy 2-oxovalerate aldolase: SP68_04215.
9. Acetaldehyde <=> Acetyl-CoA. Acetaldehyde + CoA + NAD+ <=> Acetyl-CoA + NADH + H+ (R00228, EC 1.2.1.10). Catalysed by acetaldehyde dehydrogenase (acetylating): SP68_17830; aldehyde dehydrogenase: SP68_08025; acetaldehyde dehydrogenase / alcohol dehydrogenase: SP68_04630; acetaldehyde dehydrogenase: SP68_04220.

Homoprotocatechuate degradation, homoprotocatechuate => 2-oxohept-3-enedioate (module M00533, complete in this genome):
1. 3,4-Dihydroxyphenylacetate <=> 2-Hydroxy-5-carboxymethylmuconate semialdehyde. 3,4-Dihydroxyphenylacetate + Oxygen <=> 2-Hydroxy-5-carboxymethylmuconate semialdehyde (R03303, EC 1.13.11.15). Catalysed by 3,4-dihydroxyphenylacetate 2,3-dioxygenase: SP68_18070.
2. 2-Hydroxy-5-carboxymethylmuconate semialdehyde <=> 5-Carboxymethyl-2-hydroxymuconate. 2-Hydroxy-5-carboxymethylmuconate semialdehyde + NAD+ + H2O <=> 5-Carboxymethyl-2-hydroxymuconate + NADH + H+ (R04418, EC 1.2.1.60). Catalysed by 5-carboxymethyl-2-hydroxymuconic-semialdehyde dehydrogenase: SP68_18075.
3. 5-Carboxymethyl-2-hydroxymuconate <=> 5-Carboxy-2-oxohept-3-enedioate (R04379, EC 5.3.3.10). Catalysed by 5-carboxymethyl-2-hydroxymuconate isomerase: SP68_18065.
4. 5-Carboxy-2-oxohept-3-enedioate <=> 2-Hydroxyhepta-2,4-dienedioate. 5-Carboxy-2-oxohept-3-enedioate <=> 2-Hydroxyhepta-2,4-dienedioate + CO2 (R04380, EC 4.1.1.68). Catalysed by 5-oxopent-3-ene-1,2,5-tricarboxylate decarboxylase / 2-hydroxyhepta-2,4-diene-1,7-dioate isomerase: SP68_18080, SP68_18085.
5. 2-Hydroxyhepta-2,4-dienedioate <=> 2-Oxohept-3-enedioate. 2-Oxohept-3-enedioate <=> 2-Hydroxyhepta-2,4-dienedioate (R04134, EC 5.3.3.-). Catalysed by 5-oxopent-3-ene-1,2,5-tricarboxylate decarboxylase / 2-hydroxyhepta-2,4-diene-1,7-dioate isomerase: SP68_18080, SP68_18085.

Ascorbate degradation, ascorbate => D-xylulose-5P (module M00550, complete in this genome):
1. Ascorbate <=> L-Ascorbate 6-phosphate. Protein N(pi)-phospho-L-histidine + Ascorbate <=> Protein histidine + L-Ascorbate 6-phosphate (R07671, EC 2.7.1.194). Catalysed by ascorbate PTS system EIIA or EIIAB component: SP68_15105, SP68_17045, SP68_20245; ascorbate PTS system EIIB component: SP68_15085, SP68_17040, SP68_20240; ascorbate PTS system EIIC component: SP68_15090, SP68_17035, SP68_20235.
2. L-Ascorbate 6-phosphate <=> 3-Dehydro-L-gulonate 6-phosphate. L-Ascorbate 6-phosphate + H2O <=> 3-Dehydro-L-gulonate 6-phosphate (R07677, EC 3.1.1.-). Catalysed by L-ascorbate 6-phosphate lactonase: SP68_17030.
3. 3-Dehydro-L-gulonate 6-phosphate <=> L-Xylulose 5-phosphate. 3-Dehydro-L-gulonate 6-phosphate + H+ <=> L-Xylulose 5-phosphate + CO2 (R07125, EC 4.1.1.85). Catalysed by 3-dehydro-L-gulonate-6-phosphate decarboxylase: ulaD (SP68_17050).
4. L-Xylulose 5-phosphate <=> L-Ribulose 5-phosphate. L-Ribulose 5-phosphate <=> L-Xylulose 5-phosphate (R03244, EC 5.1.3.22). Catalysed by L-ribulose-5-phosphate 3-epimerase: SP68_17055.
5. L-Ribulose 5-phosphate <=> D-Xylulose 5-phosphate (R05850, EC 5.1.3.4). Catalysed by L-ribulose-5-phosphate 4-epimerase: SP68_17060, SP68_18770.

Galacturonate degradation, bacteria, galacturonate => pyruvate + glyceraldehyde-3P (module M00631, complete in this genome):
1. D-Galacturonate <=> D-Tagaturonate (R01983, EC 5.3.1.12). Catalysed by glucuronate isomerase: SP68_11755.
2. D-Tagaturonate <=> D-Altronate. D-Altronate + NAD+ <=> D-Tagaturonate + NADH + H+ (R02555, EC 1.1.1.58). Catalysed by tagaturonate reductase: SP68_01690, SP68_18165.
3. D-Altronate <=> 2-Dehydro-3-deoxy-D-gluconate. D-Altronate <=> 2-Dehydro-3-deoxy-D-gluconate + H2O (R01540, EC 4.2.1.7). Catalysed by altronate hydrolase: SP68_11750.
4. 2-Dehydro-3-deoxy-D-gluconate <=> 2-Dehydro-3-deoxy-6-phospho-D-gluconate. ATP + 2-Dehydro-3-deoxy-D-gluconate <=> ADP + 2-Dehydro-3-deoxy-6-phospho-D-gluconate (R01541, EC 2.7.1.45). Catalysed by 2-dehydro-3-deoxygluconokinase: SP68_13540, SP68_13725.
5. 2-Dehydro-3-deoxy-6-phospho-D-gluconate <=> Pyruvate + D-Glyceraldehyde 3-phosphate. 2-Dehydro-3-deoxy-6-phospho-D-gluconate <=> D-Glyceraldehyde 3-phosphate + Pyruvate (R05605, EC 4.1.2.14). Catalysed by 2-dehydro-3-deoxyphosphogluconate aldolase / (4S)-4-hydroxy-2-oxoglutarate aldolase: SP68_05520.

Assimilatory sulfate reduction, sulfate => H2S (module M00176, complete in this genome):
1. Sulfate <=> Adenylyl sulfate. ATP + Sulfate <=> Diphosphate + Adenylyl sulfate (R00529, EC 2.7.7.4). Catalysed by sulfate adenylyltransferase subunit 1: SP68_09750; sulfate adenylyltransferase subunit 2: SP68_09755.
2. Adenylyl sulfate <=> 3'-Phosphoadenylyl sulfate. ATP + Adenylyl sulfate <=> ADP + 3'-Phosphoadenylyl sulfate (R00509, EC 2.7.1.25). Catalysed by adenylylsulfate kinase: SP68_09745.
3. 3'-Phosphoadenylyl sulfate <=> Sulfite. Thioredoxin + 3'-Phosphoadenylyl sulfate <=> Thioredoxin disulfide + Sulfite + Adenosine 3',5'-bisphosphate (R02021, EC 1.8.4.8). Catalysed by phosphoadenosine phosphosulfate reductase: SP68_09770.
4. Sulfite <=> Hydrogen sulfide. Hydrogen sulfide + 3 NADP+ + 3 H2O <=> Sulfite + 3 NADPH + 3 H+ (R00858, EC 1.8.1.2). Catalysed by sulfite reductase (NADPH) flavoprotein alpha-component: SP68_09780; sulfite reductase (NADPH) hemoprotein beta-component: SP68_09775, SP68_19825.

Catechol ortho-cleavage, catechol => 3-oxoadipate (module M00568, complete in this genome):
1. Catechol <=> cis,cis-Muconate. Catechol + Oxygen <=> cis,cis-Muconate (R00817, EC 1.13.11.1). Catalysed by catechol 1,2-dioxygenase: SP68_02910.
2. cis,cis-Muconate <=> (S)-5-Oxo-2,5-dihydrofuran-2-acetate (R06989, EC 5.5.1.1). Catalysed by muconate cycloisomerase: SP68_02920.
3. (S)-5-Oxo-2,5-dihydrofuran-2-acetate <=> 2-Oxo-2,3-dihydrofuran-5-acetate (R06990, EC 5.3.3.4). Catalysed by muconolactone D-isomerase: SP68_02915.
4. 2-Oxo-2,3-dihydrofuran-5-acetate <=> 3-Oxoadipate. 2-Oxo-2,3-dihydrofuran-5-acetate + H2O <=> 3-Oxoadipate (R02991, EC 3.1.1.24). Catalysed by 3-oxoadipate enol-lactonase: SP68_01125.

Assimilatory nitrate reduction, nitrate => ammonia (module M00531, complete in this genome):
1. Nitrate <=> Nitrite. Nitrite + Acceptor + H2O <=> Nitrate + Reduced acceptor (R00798, EC 1.7.99.-). Catalysed by nitrate reductase / nitrite oxidoreductase, alpha subunit: SP68_04710; nitrate reductase / nitrite oxidoreductase, beta subunit: SP68_04705; assimilatory nitrate reductase catalytic subunit: SP68_04735; nitrate reductase gamma subunit: SP68_04695.
2. Nitrite <=> Ammonia. Ammonia + 3 NAD+ + 2 H2O <=> Nitrite + 3 NADH + 3 H+ (R00787, EC 1.7.1.15, 1.7.1.4). Catalysed by nitrite reductase [NAD(P)H]: SP68_04740; nitrite reductase (NADH) large subunit: SP68_12905; nitrite reductase (NADH) small subunit: nirD (SP68_12910). Alternatively: Ammonia + 3 NADP+ + 2 H2O <=> Nitrite + 3 NADPH + 3 H+ (R00789, EC 1.7.1.4). Catalysed by nitrite reductase [NAD(P)H]: SP68_04740.

Phosphate acetyltransferase-acetate kinase pathway, acetyl-CoA => acetate (module M00579, complete in this genome):
1. Acetyl-CoA <=> Acetyl phosphate. Acetyl-CoA + Orthophosphate <=> CoA + Acetyl phosphate (R00230, EC 2.3.1.8). Catalysed by phosphate acetyltransferase: SP68_07490; putative phosphotransacetylase: SP68_17800.
2. Acetyl phosphate <=> Acetate. ATP + Acetate <=> ADP + Acetyl phosphate (R00315, EC 2.7.2.1). Catalysed by acetate kinase: SP68_07485.

CAM (Crassulacean acid metabolism), dark (module M00168, complete in this genome):
1. Phosphoenolpyruvate + CO2 <=> Oxaloacetate. Orthophosphate + Oxaloacetate <=> H2O + Phosphoenolpyruvate + CO2 (R00345, EC 4.1.1.31). Catalysed by phosphoenolpyruvate carboxylase: SP68_15350.
2. Oxaloacetate <=> (S)-Malate. (S)-Malate + NAD+ <=> Oxaloacetate + NADH + H+ (R00342, EC 1.1.1.37). Catalysed by malate dehydrogenase: SP68_12375.

Reductive citrate cycle (Arnon-Buchanan cycle) (module M00173, partly present):
1. Acetyl-CoA <=> Pyruvate. 2 Reduced ferredoxin + Acetyl-CoA + CO2 + 2 H+ <=> 2 Oxidized ferredoxin + Pyruvate + CoA (R01196, EC 1.2.7.1). Catalysed by pyruvate-ferredoxin/flavodoxin oxidoreductase: SP68_00590, SP68_06260. Alternatively: Pyruvate + CoA + Oxidized flavodoxin <=> Acetyl-CoA + CO2 + Reduced flavodoxin (R10866, EC 1.2.8.1). Catalysed by pyruvate-ferredoxin/flavodoxin oxidoreductase: SP68_00590, SP68_06260.
2. Pyruvate <=> Phosphoenolpyruvate. ATP + Pyruvate + H2O <=> AMP + Phosphoenolpyruvate + Orthophosphate (R00199, EC 2.7.9.2). Catalysed by pyruvate, water dikinase: SP68_04430.
3. Phosphoenolpyruvate <=> Oxaloacetate. Reaction R00345 (SP68_15350), as in step 1 of module M00168.
4. Oxaloacetate <=> (S)-Malate. Reaction R00342 (SP68_12375), as in step 2 of module M00168.
5. (S)-Malate <=> Fumarate. (S)-Malate <=> Fumarate + H2O (R01082, EC 4.2.1.2). Catalysed by fumarate hydratase D: SP68_04290; fumarate hydratase, class I: SP68_00985, SP68_01140; fumarate hydratase, class II: SP68_00990.
6. Fumarate <=> Succinate. Quinone + Succinate <=> Hydroquinone + Fumarate (R02164, EC 1.3.5.1). Catalysed by succinate dehydrogenase flavoprotein subunit: SP68_22215; succinate dehydrogenase iron-sulfur subunit: SP68_22220; succinate dehydrogenase cytochrome b subunit: sdhC (SP68_22205); succinate dehydrogenase membrane anchor subunit: SP68_22210; succinate dehydrogenase flavoprotein subunit: SP68_16870; succinate dehydrogenase iron-sulfur subunit: SP68_16865; succinate dehydrogenase subunit C: SP68_16860; succinate dehydrogenase subunit D: SP68_16855. Alternatively: Succinate + NAD+ <=> Fumarate + NADH + H+ (R00402, EC 1.3.1.6). Catalysed by fumarate reductase (NADH): SP68_01150.
7. Succinate <=> Succinyl-CoA. ATP + Succinate + CoA <=> ADP + Orthophosphate + Succinyl-CoA (R00405, EC 6.2.1.5). Catalysed by succinyl-CoA synthetase alpha subunit: SP68_22240; succinyl-CoA synthetase beta subunit: SP68_22235.
8. Succinyl-CoA <=> 2-Oxoglutarate. Reaction R01197. No gene is listed for this step.
9. 2-Oxoglutarate <=> Isocitrate. Isocitrate + NADP+ <=> 2-Oxoglutarate + CO2 + NADPH + H+ (R00267, EC 1.1.1.42). Catalysed by isocitrate dehydrogenase: SP68_24265.
10. Isocitrate <=> cis-Aconitate. Isocitrate <=> cis-Aconitate + H2O (R01900, EC 4.2.1.3). Catalysed by aconitate hydratase 2 / 2-methylisocitrate dehydratase: SP68_19085; aconitate hydratase A / 2-methylisocitrate dehydratase: SP68_25390.
11. cis-Aconitate <=> Citrate. Citrate <=> cis-Aconitate + H2O (R01325, EC 4.2.1.3). Catalysed by aconitate hydratase 2 / 2-methylisocitrate dehydratase: SP68_19085; aconitate hydratase A / 2-methylisocitrate dehydratase: SP68_25390.
12. Citrate <=> (3S)-Citryl-CoA. Reaction R01322. No gene is listed for this step.
13. (3S)-Citryl-CoA <=> Oxaloacetate + Acetyl-CoA. Reaction R00354. No gene is listed for this step.

Reductive pentose phosphate cycle (Calvin cycle) (module M00165, partly present):
1. CO2 + D-Ribulose 1,5-bisphosphate <=> 3-Phospho-D-glycerate. Reaction R00024. No gene is listed for this step.
2. 3-Phospho-D-glycerate <=> 3-Phospho-D-glyceroyl phosphate. ATP + 3-Phospho-D-glycerate <=> ADP + 3-Phospho-D-glyceroyl phosphate (R01512, EC 2.7.2.3). Catalysed by phosphoglycerate kinase: SP68_10930.
3. 3-Phospho-D-glyceroyl phosphate <=> D-Glyceraldehyde 3-phosphate. D-Glyceraldehyde 3-phosphate + Orthophosphate + NAD+ <=> 3-Phospho-D-glyceroyl phosphate + NADH + H+ (R01061, EC 1.2.1.12). Catalysed by glyceraldehyde 3-phosphate dehydrogenase (phosphorylating): SP68_00915, SP68_25005.
4. D-Glyceraldehyde 3-phosphate <=> Glycerone phosphate (R01015, EC 5.3.1.1). Catalysed by triosephosphate isomerase (TIM): SP68_14215.
5. D-Glyceraldehyde 3-phosphate + Glycerone phosphate <=> D-Fructose 1,6-bisphosphate. D-Fructose 1,6-bisphosphate <=> Glycerone phosphate + D-Glyceraldehyde 3-phosphate (R01068, EC 4.1.2.13). Catalysed by fructose-bisphosphate aldolase, class II: SP68_10925, SP68_15095, SP68_20225; fructose-bisphosphate aldolase, class I: SP68_06685.
6. D-Fructose 1,6-bisphosphate <=> D-Fructose 6-phosphate. D-Fructose 1,6-bisphosphate + H2O <=> D-Fructose 6-phosphate + Orthophosphate (R00762, EC 3.1.3.11). Catalysed by fructose-1,6-bisphosphatase II: SP68_14195; fructose-1,6-bisphosphatase I: SP68_17250.
7. D-Fructose 6-phosphate + D-Glyceraldehyde 3-phosphate <=> D-Erythrose 4-phosphate + D-Xylulose 5-phosphate. Reaction R01067 (SP68_08075, SP68_10940, SP68_21540, SP68_21545, SP68_22680, SP68_22685, SP68_24175), as in step 8 of module M00004.
8. D-Erythrose 4-phosphate + Glycerone phosphate <=> Sedoheptulose 1,7-bisphosphate. Sedoheptulose 1,7-bisphosphate <=> Glycerone phosphate + D-Erythrose 4-phosphate (R01829, EC 4.1.2.13). Catalysed by fructose-bisphosphate aldolase, class II: SP68_10925, SP68_15095, SP68_20225; fructose-bisphosphate aldolase, class I: SP68_06685.
9. From the product of step 7: D-Erythrose 4-phosphate + D-Fructose 6-phosphate <=> Sedoheptulose 7-phosphate + D-Glyceraldehyde 3-phosphate. Reaction R08575 (SP68_08070, SP68_18475, SP68_24170), as in step 7 of module M00004.
10. From the product of step 8: Sedoheptulose 1,7-bisphosphate <=> Sedoheptulose 7-phosphate. Reaction R01845. No gene is listed for this step.
11. Sedoheptulose 7-phosphate + D-Glyceraldehyde 3-phosphate <=> D-Ribose 5-phosphate + D-Xylulose 5-phosphate. Reaction R01641 (SP68_08075, SP68_10940, SP68_21540, SP68_21545, SP68_22680, SP68_22685, SP68_24175), as in step 6 of module M00004.
12. D-Ribose 5-phosphate <=> D-Ribulose 5-phosphate. Reaction R01056 (SP68_10900, SP68_24165), as in step 5 of module M00004.
13. From the product of step 11: D-Xylulose 5-phosphate <=> D-Ribulose 5-phosphate. Reaction R01529 (SP68_12930), as in step 4 of module M00004.
14. D-Ribulose 5-phosphate <=> D-Ribulose 1,5-bisphosphate. ATP + D-Ribulose 5-phosphate <=> ADP + D-Ribulose 1,5-bisphosphate (R01523, EC 2.7.1.19). Catalysed by phosphoribulokinase: SP68_12855.

Lysine degradation, bacteria, L-lysine => glutarate => succinate/acetyl-CoA (module M00957, partly present):
1. L-Lysine <=> 5-Aminopentanamide. Reaction R00449. No gene is listed for this step.
2. 5-Aminopentanamide <=> 5-Aminopentanoate. Reaction R02273. No gene is listed for this step.
3. 5-Aminopentanoate <=> 5-Oxopentanoate. Reaction R02274 (SP68_19755), as in step 4 of module M00956.
4. 5-Oxopentanoate <=> Glutarate. Reaction R02401 (SP68_17965, SP68_19760, gabD), as in step 5 of module M00956.
5. Glutarate + 2-Oxoglutarate <=> (S)-2-Hydroxyglutarate + Succinate. Reaction R12216 (SP68_19770), as in step 6 of module M00956.
6. (S)-2-Hydroxyglutarate <=> 2-Oxoglutarate. Reaction R12217 (SP68_19765), as in step 7 of module M00956.
7. From the product of step 4: Glutarate <=> Glutaryl-CoA. Reaction R13035. No gene is listed for this step.
8. Glutaryl-CoA <=> Crotonoyl-CoA. Reaction R02488. No gene is listed for this step.
9. Crotonoyl-CoA <=> (S)-3-Hydroxybutanoyl-CoA. (S)-3-Hydroxybutanoyl-CoA <=> Crotonoyl-CoA + H2O (R03026, EC 4.2.1.17). Catalysed by enoyl-CoA hydratase: SP68_00735; 3-hydroxyacyl-CoA dehydrogenase / enoyl-CoA hydratase / 3-hydroxybutyryl-CoA epimerase: SP68_07690; 3-hydroxyacyl-CoA dehydrogenase / enoyl-CoA hydratase / 3-hydroxybutyryl-CoA epimerase / enoyl-CoA isomerase: SP68_15825.
10. (S)-3-Hydroxybutanoyl-CoA <=> Acetoacetyl-CoA. (S)-3-Hydroxybutanoyl-CoA + NAD+ <=> Acetoacetyl-CoA + NADH + H+ (R01975, EC 1.1.1.35). Catalysed by 3-hydroxyacyl-CoA dehydrogenase / enoyl-CoA hydratase / 3-hydroxybutyryl-CoA epimerase: SP68_07690; 3-hydroxyacyl-CoA dehydrogenase / enoyl-CoA hydratase / 3-hydroxybutyryl-CoA epimerase / enoyl-CoA isomerase: SP68_15825.
11. Acetoacetyl-CoA <=> Acetyl-CoA. 2 Acetyl-CoA <=> CoA + Acetoacetyl-CoA (R00238, EC 2.3.1.16, 2.3.1.9). Catalysed by acetyl-CoA C-acetyltransferase: SP68_00850, SP68_03875, SP68_10470; acetyl-CoA acyltransferase: fadI, fadA.

Formaldehyde assimilation, serine pathway (module M00346, partly present):
1. Glycine <=> L-Serine. 5,10-Methylenetetrahydrofolate + Glycine + H2O <=> Tetrahydrofolate + L-Serine (R00945, EC 2.1.2.1). Catalysed by glycine hydroxymethyltransferase: SP68_08445.
2. L-Serine <=> Hydroxypyruvate. Reaction R00588. No gene is listed for this step.
3. Hydroxypyruvate <=> D-Glycerate. D-Glycerate + NAD+ <=> Hydroxypyruvate + NADH + H+ (R01388, EC 1.1.1.81). Catalysed by glyoxylate/hydroxypyruvate/2-ketogluconate reductase: SP68_13735; glyoxylate/hydroxypyruvate reductase: SP68_09060, SP68_23825.
4. D-Glycerate <=> 2-Phospho-D-glycerate. D-Glycerate + ATP <=> 2-Phospho-D-glycerate + ADP (R08572, EC 2.7.1.165). Catalysed by glycerate 2-kinase: SP68_09830, SP68_11835; glycerate 2-kinase: SP68_25300.
5. 2-Phospho-D-glycerate <=> Phosphoenolpyruvate. 2-Phospho-D-glycerate <=> Phosphoenolpyruvate + H2O (R00658, EC 4.2.1.11). Catalysed by enolase 1/2/3: SP68_09800.
6. Phosphoenolpyruvate <=> Oxaloacetate. Reaction R00345 (SP68_15350), as in step 1 of module M00168.
7. Oxaloacetate <=> (S)-Malate. Reaction R00342 (SP68_12375), as in step 2 of module M00168.
8. (S)-Malate <=> L-Malyl-CoA. Reaction R01256. No gene is listed for this step.
9. L-Malyl-CoA <=> Glyoxylate. Reaction R00473. No gene is listed for this step.
10. Glyoxylate <=> Glycine. Reaction R00588. No gene is listed for this step.

Xylene degradation, xylene => methylbenzoate (module M00537, partly present):
1. p-Xylene <=> 4-Methylbenzyl alcohol. Reaction R05288. No gene is listed for this step.
2. 4-Methylbenzyl alcohol <=> p-Tolualdehyde. 4-Methylbenzyl alcohol + NAD+ <=> p-Tolualdehyde + NADH + H+ (R05282, EC 1.1.1.90). Catalysed by aryl-alcohol dehydrogenase: SP68_03250.
3. p-Tolualdehyde <=> Toluate. p-Tolualdehyde + NADP+ + H2O <=> Toluate + NADPH + H+ (R05289, EC 1.2.1.28). Catalysed by benzaldehyde dehydrogenase (NAD): SP68_03130.
4. New starting compound: o-Xylene <=> 2-Methylbenzyl alcohol. Reaction R05442. No gene is listed for this step.
5. 2-Methylbenzyl alcohol <=> 2-Methylbenzaldehyde. 2-Methylbenzyl alcohol + NAD+ <=> 2-Methylbenzaldehyde + NADH + H+ (R05348, EC 1.1.1.90). Catalysed by aryl-alcohol dehydrogenase: SP68_03250.
6. 2-Methylbenzaldehyde <=> o-Toluate. 2-Methylbenzaldehyde + NADP+ + H2O <=> o-Toluate + NADPH + H+ (R05663, EC 1.2.1.28). Catalysed by benzaldehyde dehydrogenase (NAD): SP68_03130.
